Membrane Metabolism in Slackia exigua ATCC 700122
Subsystem of EMBL GEMs Slackia exigua ATCC 700122, a genome-scale metabolic model of Slackia exigua ATCC 700122. It holds 3 reactions and 1 gene.
The model file names no subsystems; reactions are grouped by the subsystem or pathway that their identifiers have in BiGG, VMH, KEGG or MetaCyc, so a group may be only a fragment of its pathway.

1. FACOALPREPH
   ATP + CoA + Phthiocerol precursor -> AMP + Diphosphate + Phthiocerol precursor bound coenzyme A  (cytosol)

2. PREPTTA
   Acyl carrier protein + Phthiocerol precursor bound coenzyme A <-> CoA + Phthiocerol precursor bound ACP  (cytosol)

3. PREPHACPH
   H2O + Phthiocerol precursor bound ACP -> Acyl carrier protein + H+ + Phthiocerol precursor  (cytosol)
   Genes: DYE55_RS01855 [WP_006361673_1]